Calvin cycle/Pentose phosphate pathway in Synechocystis sp. PCC 6803
Subsystem of Synechocystis_6803 (krotlkpt/syn-growth-fit), a genome-scale metabolic model of Synechocystis sp. PCC 6803. It holds 3 reactions and 4 genes.
The model file names no subsystems; reactions are grouped by the subsystem or pathway that their identifiers have in BiGG, VMH, KEGG or MetaCyc, so a group may be only a fragment of its pathway.

1. Phosphoribulokinase (PRUK), EC 2.7.1.19
   ATP + D-Ribulose 5-phosphate => ADP + D-Ribulose 1,5-bisphosphate + H+  (cytosol)
   Genes: sll1525
   KEGG R01523; MetaNetX MNXR191165, MNXR191166

2. Glyoxalase I; Ni-dependent (GLYOX_1), EC 4.4.1.5
   (R)-S-Lactoylglutathione <=> Glutathione + Methylglyoxal  (cytosol)
   Genes: slr0381
   KEGG R02530; MetaNetX MNXR100355

3. Phosphoketolase (fructose-6-phosphate utilizing) (PKETF), EC 4.1.2.22
   D-Fructose 6-phosphate + Orthophosphate => Acetyl phosphate + D-Erythrose 4-phosphate + H2O  (cytosol)
   Genes: slr0453 or sll0529
   KEGG R00761; MetaNetX MNXR106669